Flavin Biosynthesis (SMP0645381)

Organism: Yersinia pseudotuberculosis YPIII
Category: Metabolite Pathway / Metabolic
Propagated by homology from SMP0001985

Summary
The process of flavin biosynthesis starts with GTP being metabolized by interacting with 3 molecules of water through a GTP cyclohydrolase resulting in a release of formic acid, a pyrophosphate, two hydrog ions and 2,5-diamino-6-(5-phospho-D-ribosylamino)pyrimidin-4(3H)-one or 2,5-Diamino-6-hydroxy-4-(5-phosphoribosylamino)pyrimidine. Either of these compounds interacts with a water molecule and a hydrogen ion through a fused diaminohydroxyphosphoribosylaminopyrimidine deaminase / 5-amino-6-(5-phosphoribosylamino)uracil reductase resulting in an ammonium and 5-amino-6-(5-phospho-D-ribosylamino)uracil. This compound then interacts with a hydrogen ion through a NADPH dependent fused diaminohydroxyphosphoribosylaminopyrimidine deaminase / 5-amino-6-(5-phosphoribosylamino)uracil reductase resulting in the release of a NADP and a 5-amino-6-(5-phospho-D-ribitylamino)uracil. This compound then interacts with a water molecule through a 5-amino-6-(5-phospho-D-ribitylamino)uracil phosphatase resulting in a release of a phosphate, and a 5-amino-6-(D-ribitylamino)uracil. D-ribulose 5-phosphate interacts with a3,4-dihydroxy-2-butanone 4-phosphate synthase resulting in the release of formic acid, a hydrogen ion and 1-deoxy-L-glycero-tetrulose 4-phosphate. A 5-amino-6-(D-ribitylamino)uracil and 1-deoxy-L-glycero-tetrulose 4-phosphate interact through a 6,7-dimethyl-8-ribityllumazine synthase resulting in the release of 2 water molecules, a phosphate, a hydrogen ion and a 6,7-dimethyl-8-(1-D-ribityl)lumazine. The latter compound then interacts with a hydrogen ion through a riboflavin synthase resulting in the release of a riboflavin and a 5-amino-6-(d-ribitylamino)uracil. The riboflavin is then phosphorylated through an ATP dependent riboflavin kinase resulting in the release of a ADP, a hydrogen ion and a FLAVIN MONONUCLEOTIDE. The flavin mononucleotide interad with a hydrogen ion and an ATP through the riboflavin kinase resulting in the release of a pyrophosphate and Flavin Adenine dinucleotide. This compound is then exported into the periplasm through a FMN/FAD exporter.